One subsystem of YT_bin_29_pep (JianfengLiu1/Biohydrogen_GEMs_iMeta), a genome-scale metabolic model of an organism or community that the file does not name: 3 reactions and 6 genes.
The model file names no subsystems; reactions are grouped by the subsystem or pathway that their identifiers have in BiGG, VMH, KEGG or MetaCyc, so a group may be only a fragment of its pathway.

reaction | equation | compartment | EC | gene rule | PMID
Murein polymerizing transglycosylase | 2 Undecaprenyl-diphospho-N-acetylmuramoyl-(N-acetylglucosamine)-L-ala-D-glu-meso-2,6-diaminopimeloyl-D-ala-D-ala [cytosol] -> 2 H+ [cytosol] + Two linked disacharide pentapeptide murein units (uncrosslinked, middle of chain) [periplasm] + 2 Undecaprenyl diphosphate [cytosol] | several | - | YT_bin_29_GM000752 or YT_bin_29_GM000877 or YT_bin_29_GM001530 or (YT_bin_29_GM000826 and YT_bin_29_GM000980) or (YT_bin_29_GM000877 and YT_bin_29_GM000980) | -
Murein crosslinking transpeptidase 1B:(A2pm->A2pm) (periplasm) | Two linked disacharide pentapeptide murein units (uncrosslinked, middle of chain) -> D-Alanyl-D-alanine + Two disacharide linked murein units, pentapeptide corsslinked tripeptide (A2pm->A2pm) (middle of chain) | periplasm | - | YT_bin_29_GM000982 | -
Murein L,D-carboxypeptidase (murein5px3p) (periplasm) | H2O + Two disacharide linked murein units, pentapeptide corsslinked tripeptide (A2pm->A2pm) (middle of chain) -> D-Alanyl-D-alanine + Two disacharide linked murein units, tripeptide crosslinked tripeptide (A2pm->A2pm) (middle of chain) | periplasm | 3.4.17.13 | - | -

Subsystem: Murein Biosynthesis